Cardiolipin Biosynthesis CL(i-13:0/i-22:0/a-13:0/i-19:0) (SMP0060206, PW061155)

Organism: Homo sapiens
Category: Disease

Description
Cardiolipin (CL) is an important component of the inner mitochondrial membrane where it constitutes about 20% of the total lipid composition. It is essential for the optimal function of numerous enzymes that are involved in mitochondrial energy metabolism. (Wikipedia) Cardiolipin biosynthesis occurs mainly in the mitochondria, but there also exists an alternative synthesis route for CDP-diacylglycerol that takes place in the endoplasmic reticulum. This second route may supplement this pathway. All membrane-localized enzymes are coloured dark green in the image. First, dihydroxyacetone phosphate (or glycerone phosphate) from glycolysis is used by the cytosolic enzyme glycerol-3-phosphate dehydrogenase [NAD(+)] to synthesize sn-glycerol 3-phosphate. Second, the mitochondrial outer membrane enzyme glycerol-3-phosphate acyltransferase esterifies an acyl-group to the sn-1 position of sn-glycerol 3-phosphate to form 1-acyl-sn-glycerol 3-phosphate (lysophosphatidic acid or LPA). Third, the enzyme 1-acyl-sn-glycerol-3-phosphate acyltransferase converts LPA into phosphatidic acid (PA or 1,2-diacyl-sn-glycerol 3-phosphate) by esterifying an acyl-group to the sn-2 position of the glycerol backbone. PA is then transferred to the inner mitochondrial membrane to continue cardiolipin synthesis. Fourth, magnesium-dependent phosphatidate cytidylyltransferase catalyzes the conversion of PA into CDP-diacylglycerol. Fifth, CDP-diacylglycerol--glycerol-3-phosphate 3-phosphatidyltransferase synthesizes phosphatidylglycerophosphate (PGP). Sixth, phosphatidylglycerophosphatase and protein-tyrosine phosphatase dephosphorylates PGP to form phosphatidylglycerol (PG). Last, cardiolipin synthase catalyzes the synthesis of cardiolipin by transferring a phosphatidyl group from a second CDP-diacylglycerol to PG. It requires a divalent metal cation cofactor. Newly synthesized cardiolipins undergo remodeling, a process carried out by the enzyme tafazzin. A mutated tafazzin gene disrupts this post-synthetic remodeling and causes Barth syndrome (BTHS), an X-linked human disease (PMID: 16973164). BTHS patients seem to lack acyl specificity and consequently, many potential cardiolipin species can exist (PMID: 16226238).

Reactions
1. NADH + Dihydroxyacetone phosphate + Hydrogen Ion => NAD + Glycerol 3-phosphate; enzyme: Glycerol-3-phosphate dehydrogenase [NAD(+)], cytoplasmic (GPD1)
2. Isotridecanoyl-CoA + Glycerol 3-phosphate => Coenzyme A + LPA(i-13:0/0:0); enzyme: Glycerol-3-phosphate acyltransferase 1, mitochondrial (GPAM)
3. LPA(i-13:0/0:0) + Isodocosanoyl-CoA => Coenzyme A + PA(i-13:0/i-22:0); enzyme: 1-acyl-sn-glycerol-3-phosphate acyltransferase epsilon (AGPAT5)
4. Cytidine triphosphate + PA(i-13:0/i-22:0) => CDP-DG(i-13:0/i-22:0) + Pyrophosphate; enzyme: Phosphatidate cytidylyltransferase 2 (CDS2); EC 2.7.7.41
5. CDP-DG(i-13:0/i-22:0) + Glycerol 3-phosphate => Cytidine monophosphate + PGP(i-13:0/i-22:0); enzyme: CDP-diacylglycerol--glycerol-3-phosphate 3-phosphatidyltransferase, mitochondrial (PGS1); EC 2.7.8.5
6. Water + PGP(i-13:0/i-22:0) => PG(i-13:0/i-22:0) + Phosphate; enzyme: Phosphatidylglycerophosphatase and protein-tyrosine phosphatase 1 (PTPMT1)
7. CDP-DG(a-13:0/i-19:0) + PG(i-13:0/i-22:0) => Cytidine monophosphate + CL(i-13:0/i-22:0/a-13:0/i-19:0); enzyme: Cardiolipin synthase (CRLS1)

Linked pathways
Glycolysis via Dihydroxyacetone phosphate

Proteins
Phosphatidate cytidylyltransferase 2 (CDS2, O95674); Cardiolipin synthase (CRLS1, Q9UJA2); CDP-diacylglycerol--glycerol-3-phosphate 3-phosphatidyltransferase, mitochondrial (PGS1, Q32NB8); Glycerol-3-phosphate acyltransferase 1, mitochondrial (GPAM, Q9HCL2); Glycerol-3-phosphate dehydrogenase [NAD(+)], cytoplasmic (GPD1, P21695); Phosphatidylglycerophosphatase and protein-tyrosine phosphatase 1 (PTPMT1, Q8WUK0); 1-acyl-sn-glycerol-3-phosphate acyltransferase epsilon (AGPAT5, Q9NUQ2)

Metabolites
CDP-DG(a-13:0/i-19:0); CDP-DG(i-13:0/i-22:0); CL(i-13:0/i-22:0/a-13:0/i-19:0); Coenzyme A; Cytidine monophosphate; Cytidine triphosphate; Dihydroxyacetone phosphate; Glycerol 3-phosphate; Hydrogen Ion; Isodocosanoyl-CoA; Isotridecanoyl-CoA; LPA(i-13:0/0:0); NAD; NADH; PA(i-13:0/i-22:0); PG(i-13:0/i-22:0); PGP(i-13:0/i-22:0); Phosphate; Pyrophosphate; Water

References
PMID 16678169, PMID 21173190, PMID 22409430, PMID 18238778, PMID 16460752, PMID 24549054, PMID 7772607, PMID 14702039, PMID 17974005